AGORA2 Corynebacterium pseudodiphtheriticum DSM 44287: Methionine and cysteine metabolism
Organism: Corynebacterium pseudodiphtheriticum DSM 44287
13 reactions and 9 genes.

reaction | equation | compartment | EC | gene rule | PMID
Methyltransferase | 5 Methyltetrahydropteroyltri L glutamate + S-Adenosyl-L-homocysteine + H+ <=> S-Adenosyl-L-methionine + Tetrahydropteroyltri L glutamate | cytosol | 2.1.1.- | O146_RS0108230 | -
Cystathionine G-Lyase | L-cystathionine + H2O => 2-Oxobutanoate + L-cysteine + Ammonium | cytosol | 4.4.1.1 | O146_RS0106865 | -
Cysteine Desulfhydrase | L-cysteine + H2O => Hydrogen sulfide + Ammonium + Pyruvate | cytosol | 4.4.1.1 | O146_RS0106865 | -
cysteine synthase | O-Acetyl-L-serine + Hydrogen sulfide => Acetate + L-cysteine + H+ | cytosol | 2.5.1.47 | O146_RS0107260 | -
cysteine synthase (Thiosulfate) | O-Acetyl-L-serine + Reduced thioredoxin + thiosulfate(2-) <=> Acetate + L-cysteine + H+ + Sulfite + Oxidized thioredoxin | cytosol | 2.5.1.47 | O146_RS0107260 | -
L-methionine-S-oxide reductase, reversible | L-Methionine Sulfoxide + Reduced thioredoxin <=> H2O + L-methionine + Oxidized thioredoxin | cytosol | 1.8.4.13, 1.8.4.14 | O146_RS0100755 | -
Methionine Adenosyltransferase | ATP + H2O + L-methionine => S-Adenosyl-L-methionine + phosphate + Diphosphate | cytosol | 2.5.1.6 | O146_RS0105940 | -
cystathionine b-lyase | L-cystathionine + H2O => L-homocysteine + Ammonium + Pyruvate | cytosol | 4.4.1.8 | O146_RS0102720 | -
5 methyltetrahydropteroyltriglutamate homocysteine S methyltransferase | 5 Methyltetrahydropteroyltri L glutamate + L-homocysteine => L-methionine + Tetrahydropteroyltri L glutamate | cytosol | 2.1.1.14 | O146_RS0108230 | -
homoserine O-trans-acetylase | Acetyl-CoA + L-homoserine <=> O-Acetyl-L-homoserine + CoA | cytosol | 2.3.1.31 | O146_RS0102480 | -
S-ribosylhomocysteine cleavage enzyme | S-Ribosyl-L-homocysteine => 4,5-dihydroxy-2,3-pentanedione + L-homocysteine | cytosol | 4.4.1.21 | - | -
Serine acetyltransferase (EC 2.3.1.30) | Acetyl-CoA + L-serine => O-Acetyl-L-serine + CoA | cytosol | 2.3.1.30 | O146_RS0107265 | -
L-Serine Ammonia-Lyase Ec:4.3.1.17 | L-serine => Ammonium + Pyruvate | cytosol | 4.3.1.17 | O146_RS0105780 and O146_RS0105780 | -